Reactions with no subsystem in an organism or community that the file does not name (part 2 of 2)
Subsystem of gapfilled_cpd00087_c0 (C-CoMP-STC/GEM-mit1002), a genome-scale metabolic model of an organism or community that the file does not name. It holds 317 reactions and 235 genes.

146. methionyl aminopeptidase (rxn12640_c0)
   H2O + ala-L-glu-L <-> L-Glutamate + L-Alanine  (cytosol)
   Genes: 1614 or 1614 or 3567 or 2371 or 1948 or 977 or 3092 or 3178

147. gamma-glutamyltranspeptidase family protein (rxn02792_c0), EC 2.3.2.2
   L-Glutamate + H+ + L-3-Cyanoalanine -> H2O + CO2 + gamma-Glutamyl-3-aminopropiononitrile  (cytosol)
   Genes: 521 or 1529 or 2173 or 402

148. diamine:2-oxoglutarate aminotransferase (rxn07225_c0), EC 2.6.1.29
   2-Oxoglutarate + alpha,omega-Diamine <-> L-Glutamate + omega-Aminoaldehyde  (cytosol)

149. methionyl aminopeptidase (rxn12644_c0)
   H2O + ala-L-Thr-L <-> L-Alanine + L-Threonine  (cytosol)
   Genes: 1614 or 1614 or 3567 or 2371 or 1948 or 977 or 3092 or 3178

150. aminopeptidase (rxn12639_c0), EC 3.4.13.18
   H2O + Ala-Gln <-> L-Alanine + L-Glutamine  (cytosol)
   Genes: 1614 or 1614 or 3567 or 2371 or 1948 or 977 or 3092 or 3178

151. aminopeptidase (rxn12633_c0), EC 3.4.13.18
   H2O + ala-L-asp-L <-> L-Alanine + L-Aspartate  (cytosol)
   Genes: 1614 or 1614 or 3567 or 2371 or 1948 or 977 or 3092 or 3178

152. aminopeptidase (rxn12642_c0), EC 3.4.13.18
   H2O + Ala-His <-> L-Alanine + L-Histidine  (cytosol)
   Genes: 1614 or 1614 or 3567 or 2371 or 1948 or 977 or 3092 or 3178

153. methionyl aminopeptidase (rxn12636_c0)
   H2O + H+ + met-L-ala-L <-> L-Alanine + L-Methionine  (cytosol)
   Genes: 1614 or 1614 or 3567 or 2371 or 1948 or 977 or 3092 or 3178

154. L-methionine:thioredoxin-disulfide S-oxidoreductase [L-methionine (R)-S-oxide-forming] (rxn07439_c0), EC 1.8.4.14
   H2O + L-Methionine + trdox <-> trdrd + L-Methionine (R)-S-oxide  (cytosol)
   Genes: 1942

155. O3-acetyl-L-serine:thiosulfate 2-amino-2-carboxyethyltransferase (reducing, L-cysteine-forming) (rxn05733_c0), EC 2.5.1.47, 2.5.1.49
   H2S2O3 + O-Acetyl-L-serine + trdrd -> Acetate + H+ + Sulfite + L-Cysteine + trdox  (cytosol)
   Genes: 2152

156. phosphoadenylyl-sulfate reductase (glutaredoxin) (rxn09069_c0), EC 1.8.4.8
   3-phosphoadenylylsulfate + glutaredoxin (reduced) <-> Adenosine 3-5-bisphosphate + H+ + Sulfite + glutaredoxin (oxidized)  (cytosol)
   Genes: 473

157. Adenosine 3',5'-bisphosphate 3'-phosphohydrolase (rxn00137_c0), EC 3.1.3.7
   H2O + Adenosine 3-5-bisphosphate -> Phosphate + AMP  (cytosol)
   Genes: 1233 or 3872

158. ribonucleoside-diphosphate reductase (UDP) (glutaredoxin) (rxn09234_c0)
   UDP + glutaredoxin (reduced) <-> H2O + dUDP + glutaredoxin (oxidized)  (cytosol)
   Genes: 473

159. ribonucleoside-diphosphate reductase (GDP) (glutaredoxin) (rxn09232_c0)
   GDP + glutaredoxin (reduced) <-> H2O + dGDP + glutaredoxin (oxidized)  (cytosol)
   Genes: 473

160. peptide-methionine:thioredoxin-disulfide S-oxidoreductase (rxn07438_c0), EC 1.8.4.12
   H2O + trdox + Peptide-L-methionine <-> trdrd + Peptide-L-methionine (R)-S-oxide  (cytosol)
   Genes: 2313

161. AMP,sulfite:thioredoxin-disulfide oxidoreductase(adenosine-5'-phosphosulfate-forming) (rxn05256_c0), EC 1.8.4.10
   APS + trdrd -> AMP + H+ + Sulfite + trdox  (cytosol)
   Genes: 3265

162. hydrogen peroxide reductase (thioredoxin) (rxn09296_c0), EC 1.11.1.-
   H2O2 + trdrd -> 2 H2O + trdox  (cytosol)
   Genes: 2124

163. aminopeptidase (rxn12635_c0), EC 3.4.13.18
   H2O + Gly-Met <-> Glycine + L-Methionine  (cytosol)
   Genes: 1614 or 1614 or 3567 or 2371 or 1948 or 977 or 3092 or 3178

164. Gly-Leu aminopeptidase (rxn12845_c0), EC 3.4.11.2
   H2O + Gly-Leu <-> Glycine + L-Leucine  (cytosol)
   Genes: 1614 or 1614 or 3567 or 2371 or 1948 or 977 or 3092 or 3178

165. methionyl aminopeptidase (rxn12645_c0)
   H2O + gly-asn-L <-> Glycine + L-Asparagine  (cytosol)
   Genes: 1614 or 1614 or 3567 or 2371 or 1948 or 977 or 3092 or 3178

166. Acetyl-CoA:glycine C-acetyltransferase (rxn00273_c0), EC 2.3.1.29
   Acetyl-CoA + Glycine <-> CoA + 2-Amino-acetoacetate  (cytosol)

167. rxn11130 (rxn11130_c0)
   NAD + L-Threonine <-> NADH + H+ + 2-Amino-acetoacetate  (cytosol)

168. L-phenylalanine,tetrahydrobiopterin:oxygen oxidoreductase(4-hydroxylating) (rxn04989_c0), EC 1.14.16.1
   O2 + L-Phenylalanine + Tetrahydrobiopterin -> L-Tyrosine + 4a-Hydroxytetrahydrobiopterin  (cytosol)
   Genes: 1115

169. 4a-hydroxytetrahydrobiopterin hydro-lyase (rxn03236_c0), EC 4.2.1.96
   4a-Hydroxytetrahydrobiopterin <-> H2O + Dihydrobiopterin  (cytosol)
   Genes: 1694

170. Sulfate adenyltransferase (rxn09240_c0)
   H2O + ATP + GTP + Sulfate -> Phosphate + PPi + GDP + H+ + APS  (cytosol)
   Genes: 1232 and 1235

171. succinate dehyrdogenase (rxn10126_c0)
   FADH2 + Ubiquinone-8 -> FAD + H+ + Ubiquinol-8  (cytosol)
   Genes: 1866 or 1865

172. 12-methyl-3-hydroxy-tetra-decanoyl-ACP hydro-lyase (rxn05377_c0), EC 4.2.1.0
   12-methyl-3-hydroxy-tetra-decanoyl-ACP <-> H2O + 12-methyl-trans-tetra-dec-2-enoyl-ACP  (cytosol)
   Genes: 1960

173. Lactose galactohydrolase (rxn00816_c0), EC 3.2.1.108, 3.2.1.23
   H2O + LACT <-> D-Glucose + Galactose  (cytosol)
   Genes: 225

174. Amylomaltase (maltohexaose) (rxn08129_c0), EC 2.4.1.25
   Maltose + Maltohexaose <-> D-Glucose + Maltoheptaose  (cytosol)
   Genes: 2317

175. P1,P5-bis(5'-adenosyl)pentaphosphate nucleotidohydrolase (ATP-forming) (rxn08137_c0), EC 3.6.1.61
   H2O + Bis(5'-adenosyl) pentaphosphate <-> ATP + ADP  (cytosol)
   Genes: 759

176. 8-methyl-3-hydroxy-decanoyl-ACP hydro-lyase (rxn05369_c0), EC 4.2.1.0
   8-methyl-3-hydroxy-decanoyl-ACP <-> H2O + 8-methyl-trans-dec-2-enoyl-ACP  (cytosol)
   Genes: 1960

177. Methyltransferase (rxn11944_c0), EC 2.1.1.-
   S-Adenosyl-L-methionine + Tetrahydropteroyltri-L-glutamate -> S-Adenosyl-homocysteine + H+ + 5-Methyltetrahydropteroyltri-L-glutamate  (cytosol)
   Genes: 2265

178. diacylglycerol kinase (n-C14:1) (rxn08296_c0), EC 2.7.1.107
   ATP + 1,2-Diacyl-sn-glycerol ditetradec-7-enoyl -> ADP + 1,2-ditetradec-7-enoyl-sn-glycerol 3-phosphate  (cytosol)
   Genes: 2042 or 292

179. CDP-diacylglycerol synthetase (n-C14:1) (rxn08308_c0), EC 2.7.7.41
   CTP + 1,2-ditetradec-7-enoyl-sn-glycerol 3-phosphate -> PPi + H+ + CDP-1,2-ditetradec-7-enoylglycerol  (cytosol)
   Genes: 983

180. anteisoheptadecanoyl-Diacylglycerol kinase (rxn10254_c0), EC 2.7.1.107
   ATP + 1,2-Dianteisoheptadecanoyl-sn-glycerol <-> ADP + 1,2-dianteisoheptadecanoyl-sn-glycerol 3-phosphate  (cytosol)
   Genes: 2042 or 292

181. anteisoheptadecanoyl-phosphatidate cytidylyltransferase (rxn10221_c0), EC 2.7.7.41
   CTP + 1,2-dianteisoheptadecanoyl-sn-glycerol 3-phosphate -> PPi + H+ + CDP-1,2-dianteisoheptadecanoylglycerol  (cytosol)
   Genes: 983

182. 5-methyl-3-hydroxy-hexanoyl-ACP hydro-lyase (rxn05386_c0), EC 4.2.1.0
   5-methyl-3-hydroxy-hexanoyl-ACP <-> H2O + 5-methyl-trans-hex-2-enoyl-ACP  (cytosol)
   Genes: 1960 or 988

183. Branched-chain acyl-CoA dehydrogenase (rxn02270_c0), EC 1.3.99.12
   FADH2 + Tiglyl-CoA -> FAD + H+ + 2-Methylbutyryl-CoA  (cytosol)
   Genes: 1899

184. 7-methyl-3-hydroxy-octanoyl-ACP hydro-lyase (rxn05390_c0), EC 4.2.1.0
   7-methyl-3-hydroxy-octanoyl-ACP <-> H2O + 7-methyl-trans-oct-2-enoyl-ACP  (cytosol)
   Genes: 988 or 1960

185. ATP:L-selenomethione S-adenosyltransferase (rxn03264_c0), EC 2.5.1.6
   H2O + ATP + Selenomethionine -> Phosphate + PPi + H+ + Se-Adenosylselenomethionine  (cytosol)
   Genes: 838

186. NAD kinase (dTTP) (rxn10060_c0), EC 2.7.1.23
   NAD + TTP -> NADP + H+ + dTDP  (cytosol)
   Genes: 1392

187. palmitoyl-lipoteichoic acid synthesis (n=24), linked, N-acetylglucosamine substituted (rxn10307_c0), EC 2.7.8.-
   24 UDP-N-acetylglucosamine + Palmitoyllipoteichoic acid (n=24), linked, unsubstituted <-> 24 UDP + Palmitoyllipoteichoic acid (n=24), linked, N-acetyl-D-glucosamine  (cytosol)
   Genes: 953

188. methionyl aminopeptidase (rxn12638_c0)
   H2O + gly-pro-L -> Glycine + L-Proline  (cytosol)
   Genes: 1614 or 1614 or 3567 or 2371 or 1948 or 977 or 3092 or 3178

189. proline oxidase (rxn13741_c0), EC 1.5.1.2
   L-Proline + Ubiquinone-8 -> H+ + 1-Pyrroline-5-carboxylate + Ubiquinol-8  (cytosol)
   Genes: 617

190. FACOAL150(anteiso) (rxn05248_c0), EC 6.2.1.3
   ATP + CoA + fa4 -> PPi + AMP + fa4coa  (cytosol)
   Genes: 2502 or 3251 or 2279 or 2454 or 744 or 2455 or 781

191. N-Acetyl-D-glucosamine(anhydrous)N-Acetylmuramyl-tetrapeptide beta -1,4-N-acetylglucosaminidase (rxn08078_c0)
   H2O + N-Acetyl-D-glucosamine(anhydrous)N-Acetylmuramyl-tetrapeptide <-> N-Acetyl-D-glucosamine + 1,6-anhydrous-N-Acetylmuramyl-tetrapeptide  (cytosol)
   Genes: 1578 or 523

192. anhydrous-N-Acetylmuramyl-tetrapeptide amidase (rxn08124_c0)
   H2O + 1,6-anhydrous-N-Acetylmuramyl-tetrapeptide <-> L-alanine-D-glutamate-meso-2,6-diaminoheptanedioate-D-alanine + 1,6-anhydrous-N-Acetylmuramate  (cytosol)
   Genes: 2903 or 3032 or 3670

193. UDP-N-acetylmuramate:L-alanyl-gamma-D-glutamyl-meso-diaminopimelate-D-alanine ligase (rxn09360_c0)
   ATP + UDP-MurNAc + L-alanine-D-glutamate-meso-2,6-diaminoheptanedioate-D-alanine -> ADP + Phosphate + H+ + UDP-N-acetylmuramoyl-L-alanyl-D-gamma-glutamyl-meso-2,6-diaminopimelate-D-alanine  (cytosol)
   Genes: 161

194. N-Acetyl-D-glucosamine(anhydrous)N-Acetylmuramyl-tetrapeptide amidase (rxn08076_c0)
   H2O + N-Acetyl-D-glucosamine(anhydrous)N-Acetylmuramyl-tetrapeptide <-> L-alanine-D-glutamate-meso-2,6-diaminoheptanedioate-D-alanine + N-Acetyl-D-glucosamine(anhydrous)N-Acetylmuramic acid  (cytosol)
   Genes: 3032 or 3670 or 2903

195. N-Acetyl-D-glucosamine(anhydrous)N-Acetylmuramyl-tripeptide amidase (rxn08073_c0)
   H2O + N-Acetyl-D-glucosamine(anhydrous)N-Acetylmuramyl-tripeptide <-> L-alanine-D-glutamate-meso-2,6-diaminoheptanedioate + N-Acetyl-D-glucosamine(anhydrous)N-Acetylmuramic acid  (cytosol)
   Genes: 2903 or 3032 or 3670

196. anhydrous-N-Acetylmuramyl-tripeptide amidase (rxn08123_c0)
   H2O + 1,6-anhydrous-N-Acetylmuramyl-tripeptide <-> L-alanine-D-glutamate-meso-2,6-diaminoheptanedioate + 1,6-anhydrous-N-Acetylmuramate  (cytosol)
   Genes: 2903 or 3032 or 3670

197. 1,6-anhydrous-N-Acetylmuramate kinase (rxn08136_c0)
   H2O + ATP + 1,6-anhydrous-N-Acetylmuramate -> ADP + MurNAc 6-phosphate  (cytosol)
   Genes: 3047

198. 3-hydroxyacyl-[acyl-carrier-protein] dehydratase (n-C4:0) (rxn07981_c0), EC 4.2.1.58
   (R)-3-Hydroxyacyl-[acyl-carrier protein] <-> H2O + But-2-enoyl-[acyl-carrier protein]  (cytosol)
   Genes: 1960

199. lactate oxidation (rxn08792_c0), EC 1.1.2.3
   L-Lactate + Ubiquinone-8 -> Pyruvate + Ubiquinol-8  (cytosol)
   Genes: 3189 or 3602 or 3221

200. isopentadecanoyl-Diacylglycerol kinase (rxn10256_c0), EC 2.7.1.107
   ATP + 1,2-Diisopentadecanoyl-sn-glycerol <-> ADP + 1,2-diisopentadecanoyl-sn-glycerol 3-phosphate  (cytosol)
   Genes: 2042 or 292

201. isopentadecanoyl-phosphatidate cytidylyltransferase (rxn10223_c0), EC 2.7.7.41
   CTP + 1,2-diisopentadecanoyl-sn-glycerol 3-phosphate -> PPi + H+ + CDP-1,2-diisopentadecanoylglycerol  (cytosol)
   Genes: 983

202. anteisopentadecanoyl-lipoteichoic acid synthesis (n=24), linked, N-acetylglucosamine substituted (rxn10314_c0), EC 2.7.8.-
   24 UDP-N-acetylglucosamine + Anteisopentadecanoyllipoteichoic acid (n=24), linked, unsubstituted <-> 24 UDP + Anteisopentadecanoyllipoteichoic acid (n=24), linked, N-acetyl-D-glucosamine  (cytosol)
   Genes: 953

203. diacylglycerol kinase (n-C16:0) (rxn08297_c0), EC 2.7.1.107
   ATP + 1,2-Diacyl-sn-glycerol dihexadecanoyl -> ADP + 1,2-dihexadecanoyl-sn-glycerol 3-phosphate  (cytosol)
   Genes: 2042 or 292

204. CDP-diacylglycerol synthetase (n-C16:0) (rxn08309_c0), EC 2.7.7.41
   CTP + 1,2-dihexadecanoyl-sn-glycerol 3-phosphate -> PPi + H+ + CDP-1,2-dihexadecanoylglycerol  (cytosol)
   Genes: 983

205. Undecaprenyl-diphospho-N-acetylmuramoyl-(N-acetylglucosamine)- (rxn03406_c0), EC 6.3.1.2
   ATP + NH3 + Undecaprenyl-diphospho-N-acetylmuramoyl-(N-acetylglucosamine)-L-alanyl-D-glutamyl-L-lysyl-D-alanyl-D-alanine -> ADP + Phosphate + H+ + Undecaprenyl-diphospho-N-acetylmuramoyl-(N-acetylglucosamine)-L-alanyl-D-glutaminyl-L-lysyl-D-alanyl-D-alanine  (cytosol)
   Genes: 3079

206. 11-methyl-3-hydroxy-dodecanoyl-ACP hydro-lyase (rxn05398_c0), EC 4.2.1.0
   11-methyl-3-hydroxy-dodecanoyl-ACP <-> H2O + 11-methyl-trans-dodec-2-enoyl-ACP  (cytosol)
   Genes: 1960 or 988

207. guanylate kinase (GMP:dATP) (rxn09562_c0)
   H+ + dATP + GMP <-> GDP + dADP  (cytosol)
   Genes: 101

208. 6-methyl-3-hydroxy-octanoyl-ACP hydro-lyase (rxn05365_c0), EC 4.2.1.0
   6-methyl-3-hydroxy-octanoyl-ACP <-> H2O + 6-methyl-trans-oct-2-enoyl-ACP  (cytosol)
   Genes: 1960

209. 3-hydroxyacyl-[acyl-carrier-protein] dehydratase (n-C12:1) (rxn07976_c0), EC 4.2.1.61
   (R)-3-hydroxy-cis-dodec-5-enoyl-[acyl-carrier protein] <-> H2O + trans-3-cis-5-dodecenoyl-[acyl-carrier protein]  (cytosol)
   Genes: 988 or 1960

210. murein D,D-carboxypeptidase (murein5p4p) (periplasm) (rxn08893_c0), EC 3.4.16.4
   H2O + two linked disacharide pentapeptide and tetrapeptide murein units (uncrosslinked, middle of chain) <-> D-Alanine + two linked disacharide tetrapeptide murein units (uncrosslinked, middle of chain)  (cytosol)
   Genes: 1771 or 1826

211. murein D,D-carboxypeptidase (murein5px4p) (periplasm) (rxn08890_c0), EC 3.4.16.4
   H2O + two disacharide linked murein units, pentapeptide crosslinked tetrapeptide (A2pm->D-ala) (middle of chain) <-> D-Alanine + two disacharide linked murein units, tetrapeptide corsslinked tetrapeptide (A2pm->D-ala) (middle of chain)  (cytosol)
   Genes: 1771 or 1826

212. murein D,D-endopeptidase (murein4px4p) (periplasm) (rxn08895_c0)
   H2O + two disacharide linked murein units, tetrapeptide corsslinked tetrapeptide (A2pm->D-ala) (middle of chain) <-> two linked disacharide tetrapeptide murein units (uncrosslinked, middle of chain)  (cytosol)
   Genes: 1771 or 1826

213. 3-hydroxyacyl-[acyl-carrier-protein] dehydratase (n-C18:1) (rxn07980_c0), EC 4.2.1.61
   (R)-3-hydroxy-cis-vacc-11-enoyl-[acyl-carrier protein] <-> H2O + trans-3-cis-11-vacceoyl-[acyl-carrier protein]  (cytosol)
   Genes: 1960

214. Ferrocytochrome-c:oxygen oxidoreductase (rxn00058_c0), EC 1.7.2.1, 1.9.3.1
   O2 + 4 H+ + 4 Cytochrome c2+ -> 2 H2O + 4 Cytochrome c3+  (cytosol)
   Genes: 4027 or 3914 or 3911 or 4028 or 4028 or 3913

215. 14-methyl-3-hydroxy-hexa-decanoyl-ACP hydro-lyase (rxn05381_c0), EC 4.2.1.0
   14-methyl-3-hydroxy-hexa-decanoyl-ACP <-> H2O + 14-methyl-trans-hexa-dec-2-enoyl-ACP  (cytosol)
   Genes: 988 or 1960

216. aldehyde dehydrogenase (aminoacetaldehyde, NAD) (rxn05735_c0)
   H2O + NAD + Aminoacetaldehyde -> NADH + Glycine + 2 H+  (cytosol)
   Genes: 517 or 3212

217. Acetyl-CoA:maltose O-acetyltransferase (rxn01133_c0), EC 2.3.1.79
   Acetyl-CoA + Maltose -> CoA + Acetyl-maltose  (cytosol)
   Genes: 1384

218. aminopeptidase (rxn12643_c0), EC 3.4.13.18
   H2O + Ala-Leu -> L-Alanine + L-Leucine  (cytosol)
   Genes: 1614 or 1614 or 3567 or 2371 or 1948 or 977 or 3092 or 3178

219. 15-methyl-3-hydroxy-hexa-decanoyl-ACP hydro-lyase (rxn05406_c0), EC 4.2.1.0
   15-methyl-3-hydroxy-hexa-decanoyl-ACP <-> H2O + 15-methyl-trans-hexa-dec-2-enoyl-ACP  (cytosol)
   Genes: 1960 or 988

220. FACOAL170(anteiso) (rxn05251_c0), EC 6.2.1.3
   ATP + CoA + fa12 -> PPi + AMP + fa12coa  (cytosol)
   Genes: 2502 or 3251 or 2279 or 2454 or 744 or 2455 or 781

221. fatty-acid-CoA thioesterase (tetradecenoate) (rxn08442_c0)
   H2O + Tetradecenoyl-CoA -> CoA + 2 H+ + tetradecenoate  (cytosol)
   Genes: 1938

222. 3-hydroxyacyl-[acyl-carrier-protein] dehydratase (n-C16:1) (rxn07978_c0), EC 4.2.1.61
   (R)-3-hydroxy-cis-palm-9-eoyl-[acyl-carrier protein] <-> H2O + trans-3-cis-9-palmitoleoyl-[acyl-carrier protein]  (cytosol)
   Genes: 1960

223. polyphosphate kinase (rxn09176_c0), EC 2.7.4.1
   ATP + Phosphate <-> ADP + PPi  (cytosol)
   Genes: 850

224. dTDP-6-deoxy-L-mannose:NADP+ 4-oxidoreductase (rxn03269_c0), EC 1.1.1.133
   NADP + GDP-L-rhamnose <-> NADPH + H+ + GDP-4-oxo-L-rhamnose  (cytosol)
   Genes: 3442

225. aldehyde dehydrogenase (glyoxylate, NAD) (rxn05734_c0)
   H2O + NAD + Glyoxalate <-> NADH + 2 H+ + Oxalate  (cytosol)
   Genes: 517 or 3212

226. isohexadecanoyl-Diacylglycerol kinase (rxn10258_c0), EC 2.7.1.107
   ATP + 1,2-Diisohexadecanoyl-sn-glycerol -> ADP + 1,2-diisohexadecanoyl-sn-glycerol 3-phosphate  (cytosol)
   Genes: 2042 or 292

227. isohexadecanoyl-phosphatidate cytidylyltransferase (rxn10225_c0), EC 2.7.7.41
   CTP + 1,2-diisohexadecanoyl-sn-glycerol 3-phosphate -> PPi + H+ + CDP-1,2-diisohexadecanoylglycerol  (cytosol)
   Genes: 983

228. Lysophospholipase L2 (2-acylglycerophosphoglycerol, n-C14:1) (rxn08847_c0), EC 3.1.1.5
   H2O + 2-Acyl-sn-glycero-3-phosphoglycerol tetradec-7-enoyl -> H+ + Glycerophosphoglycerol + tetradecenoate  (cytosol)
   Genes: 465 or 1262 or 2939

229. diacylglycerol kinase (n-C18:0) (rxn08299_c0), EC 2.7.1.107
   ATP + 1,2-Diacyl-sn-glycerol dioctadecanoyl -> ADP + 1,2-dioctadecanoyl-sn-glycerol 3-phosphate  (cytosol)
   Genes: 2042 or 292

230. CDP-diacylglycerol synthetase (n-C18:0) (rxn08311_c0), EC 2.7.7.41
   CTP + 1,2-dioctadecanoyl-sn-glycerol 3-phosphate -> PPi + H+ + CDP-1,2-dioctadecanoylglycerol  (cytosol)
   Genes: 983

231. NADH:hydrogen-peroxide oxidoreductase (rxn00066_c0), EC 1.11.1.1
   NADH + H2O2 + H+ -> 2 H2O + NAD  (cytosol)
   Genes: 1711 or 1710

232. 3-Phospho-D-glyceroyl phosphate phosphohydrolase (rxn01103_c0), EC 3.6.1.7
   H2O + 1,3-Bisphospho-D-glycerate -> Phosphate + H+ + 3-Phosphoglycerate  (cytosol)
   Genes: 272

233. ATP:D-fructose 6-phosphotransferase (rxn00547_c0), EC 2.7.1.1, 2.7.1.4
   ATP + D-Fructose -> ADP + H+ + D-fructose-6-phosphate  (cytosol)
   Genes: 3649

234. D-mannose-6-phosphate aldose-ketose-isomerase (rxn00559_c0), EC 5.3.1.8
   D-mannose-6-phosphate <-> D-fructose-6-phosphate  (cytosol)
   Genes: 1542 or 3464

235. D-glucose-6-phosphate aldose-ketose-isomerase (rxn00558_c0), EC 5.3.1.9
   D-glucose-6-phosphate <-> D-fructose-6-phosphate  (cytosol)
   Genes: 2977

236. diphosphate:D-fructose-6-phosphate 1-phosphotransferase (rxn00551_c0), EC 2.7.1.90
   PPi + D-fructose-6-phosphate <-> Phosphate + H+ + D-fructose-1,6-bisphosphate  (cytosol)

237. 13-methyl-3-hydroxy-tetra-decanoyl-ACP hydro-lyase (rxn05402_c0), EC 4.2.1.0
   13-methyl-3-hydroxy-tetra-decanoyl-ACP <-> H2O + 13-methyl-trans-tetra-dec-2-enoyl-ACP  (cytosol)
   Genes: 1960

238. isoheptadecanoyl-Diacylglycerol kinase (rxn10253_c0), EC 2.7.1.107
   ATP + 1,2-Diisoheptadecanoyl-sn-glycerol <-> ADP + 1,2-diisoheptadecanoyl-sn-glycerol 3-phosphate  (cytosol)
   Genes: 2042 or 292

239. isoheptadecanoyl-phosphatidate cytidylyltransferase (rxn10220_c0), EC 2.7.7.41
   CTP + 1,2-diisoheptadecanoyl-sn-glycerol 3-phosphate -> PPi + H+ + CDP-1,2-diisoheptadecanoylglycerol  (cytosol)
   Genes: 983

240. 3-hydroxyacyl-[acyl-carrier-protein] dehydratase (n-C18:0) (rxn07979_c0), EC 4.2.1.61
   R-3-Hydroxyoctadecanoyl-acyl-carrierprotein- <-> H2O + trans-octadec-2-enoyl-[acyl-carrier protein]  (cytosol)
   Genes: 988

241. 10-methyl-3-hydroxy-dodecanoyl-ACP hydro-lyase (rxn05373_c0), EC 4.2.1.0
   10-methyl-3-hydroxy-dodecanoyl-ACP <-> H2O + 10-methyl-trans-dodec-2-enoyl-ACP  (cytosol)
   Genes: 988 or 1960

242. 3-Oxooctodecanoyl-ACP:malonyl-[acyl-carrier-protein] C-acyltransferase (decarboxylating) (rxn05460_c0), EC 2.3.1.0
   hexadecanoyl-acp + Malonyl-acyl-carrierprotein- -> CO2 + ACP + 3-Oxooctodecanoyl-ACP  (cytosol)
   Genes: 2453 or 1666

243. 3-Hydroxyoctodecanoyl-ACP:NADP+ oxidoreductase (rxn05461_c0), EC 1.1.1.0
   NADPH + H+ + 3-Oxooctodecanoyl-ACP <-> NADP + 3-Hydroxyoctodecanoyl-ACP  (cytosol)
   Genes: 1664

244. trans-Octodec-2-enoyl-ACP hydro-lyase (rxn05462_c0), EC 4.2.1.0
   3-Hydroxyoctodecanoyl-ACP <-> H2O + trans-Octodec-2-enoyl-ACP  (cytosol)
   Genes: 988

245. isopentadecanoyl-lipoteichoic acid synthesis (n=24), linked, N-acetylglucosamine substituted (rxn10313_c0), EC 2.7.8.-
   24 UDP-N-acetylglucosamine + Isopentadecanoyllipoteichoic acid (n=24), linked, unsubstituted <-> 24 UDP + Isopentadecanoyllipoteichoic acid (n=24), linked, N-acetyl-D-glucosamine  (cytosol)
   Genes: 953

246. nitric oxide, NAD(P)H2:oxygen oxidoreductase (rxn03990_c0), EC 1.14.12.17
   NADH + 2 O2 + 2 NO -> NAD + H+ + 2 Nitrate  (cytosol)
   Genes: 3138

247. anteisopentadecanoyl-Diacylglycerol kinase (rxn10257_c0), EC 2.7.1.107
   ATP + 1,2-Dianteisopentadecanoyl-sn-glycerol <-> ADP + 1,2-dianteisopentadecanoyl-sn-glycerol 3-phosphate  (cytosol)
   Genes: 2042 or 292

248. anteisopentadecanoyl-phosphatidate cytidylyltransferase (rxn10224_c0), EC 2.7.7.41
   CTP + 1,2-dianteisopentadecanoyl-sn-glycerol 3-phosphate -> PPi + H+ + CDP-1,2-dianteisopentadecanoylglycerol  (cytosol)
   Genes: 983

249. 9-methyl-3-hydroxy-decanoyl-ACP hydro-lyase (rxn05394_c0), EC 4.2.1.0
   9-methyl-3-hydroxy-decanoyl-ACP <-> H2O + 9-methyl-trans-dec-2-enoyl-ACP  (cytosol)
   Genes: 1960

250. Lysophospholipase L2 (2-acylglycerophosphoethanolamine, n-C14:1) (rxn08840_c0), EC 3.1.1.5
   H2O + 2-Acyl-sn-glycero-3-phosphoethanolamine tetradec-7-enoyl -> H+ + Glycerophosphoethanolamine + tetradecenoate  (cytosol)
   Genes: 465 or 1262 or 2939

251. FACOAL140(ISO) (rxn05247_c0), EC 6.2.1.3
   ATP + CoA + fa1 -> PPi + AMP + fa1coa  (cytosol)
   Genes: 2502 or 3251 or 2279 or 2454 or 744 or 2455 or 781

252. nitric oxide, NADPH2:oxygen oxidoreductase (rxn03991_c0), EC 1.14.12.17
   NADPH + 2 O2 + 2 NO -> NADP + H+ + 2 Nitrate  (cytosol)
   Genes: 3138

253. PPTT (rxn03892_c0), EC 2.5.1.-, 2.5.1.33
   Isopentenyldiphosphate + pendp -> PPi + H+ + all-trans-Hexaprenyl diphosphate  (cytosol)
   Genes: 559

254. trans-hexaprenyltranstransferase (rxn03891_c0), EC 2.5.1.-, 2.5.1.30
   Isopentenyldiphosphate + all-trans-Hexaprenyl diphosphate -> PPi + H+ + all-trans-Heptaprenyl diphosphate  (cytosol)
   Genes: 559

255. FACOAL170(ISO) (rxn05252_c0), EC 6.2.1.3
   ATP + CoA + fa11 -> PPi + AMP + fa11coa  (cytosol)
   Genes: 2502 or 3251 or 2279 or 2454 or 744 or 2455 or 781

256. Lysophospholipase L1 (2-acylglycerophosphoethanolamine, n-C18:0) (periplasm) (rxn08808_c0), EC 3.1.1.5
   H2O + H+ + L-2-Lysophosphatidylethanolamine -> Glycerophosphoethanolamine + ocdca  (cytosol)
   Genes: 465 or 1262 or 2939

257. 4-methyl-3-hydroxy-hexanoyl-ACP hydro-lyase (rxn05361_c0), EC 4.2.1.0
   4-methyl-3-hydroxy-hexanoyl-ACP <-> H2O + 4-methyl-trans-hex-2-enoyl-ACP  (cytosol)
   Genes: 988 or 1960

258. stearoyl-lipoteichoic acid synthesis (n=24), linked, N-acetylglucosamine substituted (rxn10309_c0), EC 2.7.8.-
   24 UDP-N-acetylglucosamine + Stearoyllipoteichoic acid (n=24), linked, unsubstituted <-> 24 UDP + Stearoyllipoteichoic acid (n=24), linked, N-acetyl-D-glucosamine  (cytosol)
   Genes: 953

259. FACOAL150(ISO) (rxn05249_c0), EC 6.2.1.3
   ATP + CoA + fa3 -> PPi + AMP + fa3coa  (cytosol)
   Genes: 2502 or 3251 or 2279 or 2454 or 744 or 2455 or 781

260. 3-Hydroxy-2-methylpropanoate:NAD+ oxidoreductase (rxn01480_c0), EC 1.1.1.31
   NAD + 3-Hydroxyisobutyrate <-> NADH + H+ + 3-Oxo-2-methylpropanoate  (cytosol)
   Genes: 1681 or 1248 or 555 or 3218

261. 2-Methyl-3-oxopropanoate:NAD+ oxidoreductase (CoA-propanoylating) (rxn00671_c0), EC 1.2.1.27
   NAD + CoA + 3-Oxo-2-methylpropanoate <-> NADH + CO2 + Propionyl-CoA  (cytosol)
   Genes: 3217

262. Dihydrolipoamide:NAD+ oxidoreductase (rxn01241_c0), EC 1.8.1.4
   NAD + Dihydrolipoamide <-> NADH + H+ + Lipoamide  (cytosol)
   Genes: 2898

263. isohexadecanoyl-lipoteichoic acid synthesis (n=24), linked, N-acetylglucosamine substituted (rxn10315_c0), EC 2.7.8.-
   24 UDP-N-acetylglucosamine + Isohexadecanoyllipoteichoic acid (n=24), linked, unsubstituted <-> 24 UDP + Isohexadecanoyllipoteichoic acid (n=24), linked, N-acetyl-D-glucosamine  (cytosol)
   Genes: 953

264. Lysophospholipase L2 (2-acylglycerophosphotidate, n-C14:1) (rxn08819_c0), EC 3.1.1.5
   H2O + 2-tetradec-7-enoyl-sn-glycerol 3-phosphate -> 2 H+ + Glycerol-3-phosphate + tetradecenoate  (cytosol)
   Genes: 465 or 1262 or 2939

265. murein D,D-endopeptidase (murein4px4px4p) (periplasm) (rxn08898_c0)
   H2O + three disacharide linked murein units (tetrapeptide crosslinked tetrapeptide (A2pm->D-ala) & tetrapeptide corsslinked tetrapeptide (A2pm->D-ala)) (middle of chain) <-> three disacharide linked murein units (tetrapeptide crosslinked tetrapeptide (A2pm->D-ala), one uncrosslinked tetrapaptide) (middle of chain)  (cytosol)
   Genes: 1771 or 1826

266. diacylglycerol kinase (n-C12:0) (rxn08294_c0), EC 2.7.1.107
   ATP + 1,2-Diacyl-sn-glycerol didodecanoyl -> ADP + 1,2-didodecanoyl-sn-glycerol 3-phosphate  (cytosol)
   Genes: 2042 or 292

267. CDP-diacylglycerol synthetase (n-C12:0) (rxn08306_c0), EC 2.7.7.41
   CTP + 1,2-didodecanoyl-sn-glycerol 3-phosphate -> PPi + H+ + CDP-1,2-didodecanoylglycerol  (cytosol)
   Genes: 983

268. nucleoside-triphosphatase (XTP) (rxn09012_c0), EC 3.6.1.-, 3.6.1.15
   H2O + XTP -> Phosphate + H+ + XDP  (cytosol)
   Genes: 3869

269. Gp4G hydrolase (rxn08667_c0)
   H2O + GppppG <-> 2 GDP  (cytosol)
   Genes: 759

270. (R,R)-tartrate carboxy-lyase (D-glycerate-forming) (rxn01285_c0), EC 4.1.1.73
   H+ + Tartrate -> CO2 + Glycerate  (cytosol)
   Genes: 2019

271. Undecaprenyl-diphospho-N-acetylmuramoyl-(N-acetylglucosamine)- (rxn03409_c0), EC 6.3.1.2
   ATP + NH3 + Undecaprenyl-diphospho-N-acetylmuramoyl--N-acetylglucosamine-L-ala-D-glu-meso-2-6-diaminopimeloyl-D-ala-D-ala -> ADP + Phosphate + H+ + Undecaprenyl-diphospho-N-acetylmuramoyl-(N-acetylglucosamine)-L-alanyl-D-glutaminyl-meso-2,6-diaminopimeloyl-D-alanyl-D-alanine  (cytosol)
   Genes: 3079

272. Maltodextrin phosphorylase (maltohexaose) (rxn08942_c0)
   Phosphate + Maltohexaose <-> Glucose-1-phosphate + Maltopentaose  (cytosol)
   Genes: 1473

273. Maltodextrin phosphorylase (maltopentaose) (rxn08941_c0)
   Phosphate + Maltopentaose <-> Glucose-1-phosphate + Maltotetraose  (cytosol)
   Genes: 1473

274. 1,4-alpha-glucan-branching enzyme (rxn05740_c0)
   Phosphate + Glycogen <-> Glucose-1-phosphate + glycogen(n-1)  (cytosol)
   Genes: 1473

275. glycogen synthase (ADPGlc) (rxn08615_c0), EC 2.4.1.21
   ADPglucose + glycogen(n-1) <-> ADP + Glycogen  (cytosol)
   Genes: 228

276. 3-hydroxyacyl-[acyl-carrier-protein] dehydratase (n-C14:1) (rxn07977_c0), EC 4.2.1.61
   (R)-3-hydroxy-cis-myristol-7-eoyl-[acyl-carrier protein] <-> H2O + trans-3-cis-7-myristoleoyl-[acyl-carrier protein]  (cytosol)
   Genes: 988 or 1960

277. Acetamide amidohydrolase (rxn00231_c0), EC 3.5.1.4
   H2O + Acetamide -> NH3 + Acetate  (cytosol)
   Genes: 3639

278. myristoyl-lipoteichoic acid synthesis (n=24), linked, N-acetylglucosamine substituted (rxn10308_c0), EC 2.7.8.-
   24 UDP-N-acetylglucosamine + Myristoyllipoteichoic acid (n=24), linked, unsubstituted <-> 24 UDP + Myristoyllipoteichoic acid (n=24), linked, N-acetyl-D-glucosamine  (cytosol)
   Genes: 953

279. protein-dithiol:NADP+ oxidoreductase (rxn06526_c0), EC 1.8.1.8
   NADP + Protein dithiol <-> NADPH + H+ + Protein disulfide  (cytosol)
   Genes: 3818

280. Cystathionine L-homocysteine-lyase (deaminating) (rxn00950_c0), EC 4.4.1.8
   H2O + Cystathionine -> NH3 + Pyruvate + Homocysteine  (cytosol)
   Genes: 3075

281. 4-amino-2-methyl-5-phosphomethylpyrimidine synthetase (rxn08131_c0)
   H2O + NAD + AIR <-> NADH + 2 Formate + 4 H+ + 4-Amino-5-phosphomethyl-2-methylpyrimidine  (cytosol)
   Genes: 92

282. isotetradecanoyl-Diacylglycerol kinase (rxn10255_c0), EC 2.7.1.107
   ATP + 1,2-Diisotetradecanoyl-sn-glycerol <-> ADP + 1,2-diisotetradecanoyl-sn-glycerol 3-phosphate  (cytosol)
   Genes: 2042 or 292

283. isotetradecanoyl-phosphatidate cytidylyltransferase (rxn10222_c0), EC 2.7.7.41
   CTP + 1,2-diisotetradecanoyl-sn-glycerol 3-phosphate -> PPi + H+ + CDP-1,2-diisotetradecanoylglycerol  (cytosol)
   Genes: 983

284. isotetradecanoyl-lipoteichoic acid synthesis (n=24), linked, N-acetylglucosamine substituted (rxn10312_c0), EC 2.7.8.-
   24 UDP-N-acetylglucosamine + Isotetradecanoyllipoteichoic acid (n=24), linked, unsubstituted <-> 24 UDP + Isotetradecanoyllipoteichoic acid (n=24), linked, N-acetyl-D-glucosamine  (cytosol)
   Genes: 953

285. polyphosphate kinase (rxn00104_c0), EC 2.7.4.1
   ATP + PPi + H+ <-> ADP + Triphosphate  (cytosol)
   Genes: 850

286. Triphosphate phosphohydrolase (rxn00106_c0), EC 3.6.1.1, 3.6.1.25
   H2O + Triphosphate -> Phosphate + PPi + 2 H+  (cytosol)
   Genes: 624

287. adenylate kinase (Inorganic triphosphate) (rxn10052_c0)
   AMP + Triphosphate <-> ADP + PPi  (cytosol)
   Genes: 2561

288. rxn42230_c0, EC 2.5.1.17
   2 ATP + Reduced-Flavoproteins + 2 Cbi(II) <-> 3 H+ + 2 Triphosphate + 2 Adenosyl cobinamide + Oxidized-Flavoproteins  (cytosol)
   Genes: 1579

289. Nucleoside triphosphate pyrophosphorylase (dttp) (rxn09014_c0), EC 3.6.1.-
   H2O + TTP -> PPi + 2 H+ + dTMP  (cytosol)
   Genes: 775

290. diacylglycerol kinase (n-C14:0) (rxn08295_c0), EC 2.7.1.107
   ATP + 1,2-Diacyl-sn-glycerol ditetradecanoyl -> ADP + 1,2-ditetradecanoyl-sn-glycerol 3-phosphate  (cytosol)
   Genes: 2042 or 292

291. (S)-2-Aceto-2-hydroxybutanoate pyruvate-lyase (carboxylating) (rxn03194_c0), EC 2.2.1.6
   2-Oxobutyrate + 2-Hydroxyethyl-ThPP <-> TPP + 2-Aceto-2-hydroxybutanoate  (cytosol)
   Genes: 488 and 487

292. 4-(phosphonooxy)threonine:NAD oxidoreductase (rxn11663_c0), EC 1.1.1.262
   NAD + 4-(Phosphonooxy)-threonine -> NADH + CO2 + 3-Amino-2-oxopropyl phosphate  (cytosol)
   Genes: 762

293. diacylglycerol kinase (n-C16:1) (rxn08298_c0), EC 2.7.1.107
   ATP + 1,2-Diacyl-sn-glycerol dihexadec-9-enoyl -> ADP + 1,2-dihexadec-9-enoyl-sn-glycerol 3-phosphate  (cytosol)
   Genes: 2042 or 292

294. CDP-diacylglycerol synthetase (n-C16:1) (rxn08310_c0), EC 2.7.7.41
   CTP + 1,2-dihexadec-9-enoyl-sn-glycerol 3-phosphate -> PPi + H+ + CDP-1,2-dihexadec-9-enoylglycerol  (cytosol)
   Genes: 983

295. rxn04132 (rxn04132_c0)
   H2O + 5-Hydroxyisourate -> CO2 + H+ + (R)-Allantoin  (cytosol)

296. rxn04133 (rxn04133_c0)
   H2O + 5-Hydroxyisourate -> CO2 + H+ + Allantoin  (cytosol)

297. RXN-13329 (rxn23589_c0)
   NH3 + Glyoxalate -> H2O + Iminoglycine  (cytosol)

298. enterobactin Fe(III) binding (spontaneous) (rxn08502_e0)
   Enterobactin + fe3 -> Fe-enterochlin  (extracellular)

299. DNA synthesis (rxn05294_c0)
   0.516638 dATP + 0.516638 dGTP + 0.516638 dCTP + 0.516638 TTP -> DNA + 2.06655 PPi  (cytosol)
   Genes: 3091 or 714 or 1627 or 3393 or 3826 or 3249 or (1637 and 184 and 992 and 1381 and 3 and 3545 and 1778 and 2108 and 1380 and 1 and 1843 and 1670 and 2568)

300. mRNA synthesis (rxn05295_c0)
   0.524496 ATP + 0.644609 GTP + 0.400378 CTP + 0.432409 UTP -> mRNA + 2.00189 PPi  (cytosol)
   Genes: (3612 or 3611) and 2623 and 713 and 3468 and (3612 or 3611) and 1698 and 2457

301. biomass (bio2)
   ATP + H2O -> H+ + ADP + Phosphate  (cytosol)

302. benzoate,NADH:oxygen oxidoreductase (1,2-hydroxylating) (rxn04969_c0), EC 1.14.12.10
   NADH + O2 + H+ + Benzoate -> NAD + 1,2-Dihydroxycyclohexa-3,5-diene-1-carboxylate  (cytosol)

303. 1,6-dihydroxycyclohexa-2,4-diene-1-carboxylate:NAD+ oxidoreductase (rxn00591_c0), EC 1.3.1.25
   NAD + 1,2-Dihydroxycyclohexa-3,5-diene-1-carboxylate -> NADH + CO2 + Catechol  (cytosol)

304. L-iditol:NAD+ 2-oxidoreductase (rxn04943_c0), EC 1.1.1.14
   NAD + L-Iditol <-> NADH + H+ + L-Sorbose  (cytosol)

305. citrate hydroxymutase (rxn00973_c0), EC 4.2.1.3
   Citrate <-> Isocitrate  (cytosol)

306. [Pyruvate kinase] phosphate phosphohydrolase (rxn06550_c0), EC 3.1.3.49
   H2O + [Pyruvate kinase] phosphate <-> Phosphate + H+ + [Pyruvate kinase]  (cytosol)

307. N,N-Dimethylglycine:oxygen oxidoreductase (demethylating) (rxn01141_c0), EC 1.5.3.10
   H2O + O2 + Dimethylglycine -> H2O2 + Formaldehyde + Sarcosine  (cytosol)

308. (+/-)-trans-acenaphthene-1,2-diol:NADP+ oxidoreductase (rxn02850_c0), EC 1.10.1.1
   2 NADP + (+/-)-trans-Acenaphthene-1,2-diol <-> 2 NADPH + 2 H+ + Acenaphthoquinone  (cytosol)

309. ATP:[isocitrate dehydrogenase (NADP+)] phosphotransferase (rxn06680_c0), EC 2.7.11.5
   ATP + [Isocitrate dehydrogenase (NADP+)] <-> ADP + H+ + [Isocitrate dehydrogenase (NADP+)] phosphate  (cytosol)

310. 4-amino-2-methyl-5-phosphomethylpyrimidine synthetase (rxn10095_c0)
   H2O + AIR -> 2 Formate + 4 H+ + 4-Amino-5-phosphomethyl-2-methylpyrimidine  (cytosol)

311. RXN-7678 (rxn30917_c0)
   Chlorophyll b + NADP -> 7(1)-Hydroxychlorophyll a + NADPH + O2  (cytosol)

312. biotin-carboxyl-carrier-protein:carbon-dioxide ligase (ADP-forming) (rxn06672_c0), EC 6.3.4.14
   ATP + H2CO3 + Holo-[carboxylase] -> ADP + Phosphate + H+ + Carboxybiotin-carboxyl-carrier protein  (cytosol)
   Genes: 3821 and 3423 and 3822

313. Acetyl-CoA:carbon-dioxide ligase (ADP-forming) (rxn06673_c0), EC 6.4.1.2
   Acetyl-CoA + Carboxybiotin-carboxyl-carrier protein -> Malonyl-CoA + Holo-[carboxylase]  (cytosol)
   Genes: 993 and 2443

314. reduced-riboflavin:NAD+ oxidoreductase (rxn08521_c0), EC 1.5.1.30, 1.5.1.41
   NADH + 2 H+ + Riboflavin <-> NAD + Reduced riboflavin  (cytosol)
   Genes: 3498

315. reduced-riboflavin:NADP+ oxidoreductase (rxn03976_c0), EC 1.5.1.30, 1.5.1.41
   NADP + Reduced riboflavin <-> NADPH + 2 H+ + Riboflavin  (cytosol)
   Genes: 3498

316. Ferredoxin:NADP+ oxidoreductase (rxn05937_c0), EC 1.18.1.2
   NADP + H+ + Reducedferredoxin <-> NADPH + Oxidizedferredoxin  (cytosol)
   Genes: 2566

317. Ferredoxin:NADP+ oxidoreductase (rxn14159_c0), EC 1.18.1.2
   NADPH + 2 Oxidizedferredoxin -> NADP + H+ + 2 Reducedferredoxin  (cytosol)
   Genes: 2566